# Metabolic pathways - Sutterella megalosphaeroides (part 4 of 4)
KEGG pathway sutt01100
Organism: Sutterella megalosphaeroides (Prokaryotes > Bacteria > Betaproteobacteria > Sutterella)
Genes are placed on KEGG's reference pathway by orthology. The organism may not use every step.
Only part of this genome's gene assignments is listed here.

Further reactions
D-Fructose 1-phosphate <=> Glycerone phosphate. D-Fructose 1-phosphate <=> Glycerone phosphate + D-Glyceraldehyde (R02568, EC 4.1.2.13). Catalysed by fructose-bisphosphate aldolase, class II: cbbA.
D-Mannose <=> D-Mannose 6-phosphate. Protein N(pi)-phospho-L-histidine + D-Mannose <=> Protein histidine + D-Mannose 6-phosphate (R02630, EC 2.7.1.191). Catalysed by mannose PTS system EIIA component: SUTMEG_01700.
CTP <=> CMP. CTP + H2O <=> CMP + Diphosphate (R00515, EC 3.6.1.-). Catalysed by nucleoside triphosphate pyrophosphatase: SUTMEG_20760.
CMP <=> Cytidine. CMP + H2O <=> Cytidine + Orthophosphate (R00511, EC 3.1.3.5). Catalysed by 5'-nucleotidase: SUTMEG_01990; 5'/3'-nucleotidase: surE; 5'-nucleotidase / UDP-sugar diphosphatase: SUTMEG_18400.
Uridine <=> Uracil. Uridine + H2O <=> Uracil + D-Ribose (R01080, EC 3.2.2.3). Catalysed by inosine/uridine nucleosidase: rihB2.
Uracil <=> Cytosine. Cytosine + H2O <=> Uracil + Ammonia (R00974, EC 3.5.4.1). Catalysed by cytosine/creatinine deaminase: SUTMEG_16000.
CDP <=> CMP. ATP + CMP <=> ADP + CDP (R00512, EC 2.7.4.25). Catalysed by CMP/dCMP kinase: cmk (SUTMEG_20370).
dUDP <=> dUMP. ATP + dUMP <=> ADP + dUDP (R02098, EC 2.7.4.9). Catalysed by dTMP kinase: tmk.
dUMP <=> dCMP. dCMP + H2O <=> dUMP + Ammonia (R01663, EC 3.5.4.12). Catalysed by dCMP deaminase: SUTMEG_15960.
dUTP <=> UTP. UTP + Formate <=> dUTP + CO2 + H2O (R11635, EC 1.1.98.6). Catalysed by ribonucleoside-triphosphate reductase (formate): nrdD, SUTMEG_17490.
CTP <=> dCTP. CTP + Formate <=> dCTP + CO2 + H2O (R11636, EC 1.1.98.6). Catalysed by ribonucleoside-triphosphate reductase (formate): nrdD, SUTMEG_17490.
L-Serine <=> D-Serine (R00589, EC 5.1.1.10). Catalysed by amino-acid racemase: SUTMEG_13280.
L-Serine <=> Dehydroalanine. L-Serine <=> Dehydroalanine + H2O (R00590, EC 4.3.1.17). Catalysed by L-serine dehydratase: sdaB.
L-Serine <=> 5,10-Methylenetetrahydromethanopterin. L-Serine + 5,6,7,8-Tetrahydromethanopterin <=> 5,10-Methylenetetrahydromethanopterin + Glycine + H2O (R09099, EC 2.1.2.1). Catalysed by glycine hydroxymethyltransferase: glyA1.
N-Acetyl-D-glucosamine <=> N-Acetyl-alpha-D-glucosamine 1-phosphate. N-Acetyl-D-glucosamine + ATP <=> N-Acetyl-alpha-D-glucosamine 1-phosphate + ADP (R08968, EC 2.7.1.162, 2.7.1.-). Catalysed by N-acetylmuramate 1-kinase: SUTMEG_00310.
Chitobiose <=> N-Acetyl-D-glucosamine. Chitobiose + H2O <=> 2 N-Acetyl-D-glucosamine (R00022, EC 3.2.1.52). Catalysed by beta-N-acetylhexosaminidase: nagZ (SUTMEG_18830).
Uroporphyrinogen I <=> Coproporphyrinogen I. Uroporphyrinogen I <=> Coproporphyrinogen I + 4 CO2 (R04972, EC 4.1.1.37). Catalysed by uroporphyrinogen decarboxylase: hemE.
Hydroxyproline <=> L-1-Pyrroline-3-hydroxy-5-carboxylate. Hydroxyproline + NAD+ <=> L-1-Pyrroline-3-hydroxy-5-carboxylate + NADH + H+ (R03291, EC 1.5.1.2). Catalysed by pyrroline-5-carboxylate reductase: proC.
Hydroxyproline <=> L-1-Pyrroline-3-hydroxy-5-carboxylate. Hydroxyproline + NADP+ <=> L-1-Pyrroline-3-hydroxy-5-carboxylate + NADPH + H+ (R03293, EC 1.5.1.2). Catalysed by pyrroline-5-carboxylate reductase: proC.
alpha-D-Ribose 1-phosphate <=> D-Ribose 5-phosphate (R01057, EC 5.4.2.2). Catalysed by phosphomannomutase / phosphoglucomutase: pgm.
UMP <=> UTP. UTP + H2O <=> UMP + Diphosphate (R00662, EC 3.6.1.-). Catalysed by nucleoside triphosphate pyrophosphatase: SUTMEG_20760.
UMP <=> Uridine. UMP + H2O <=> Uridine + Orthophosphate (R00963, EC 3.1.3.5). Catalysed by 5'-nucleotidase: SUTMEG_01990; 5'/3'-nucleotidase: surE; 5'-nucleotidase / UDP-sugar diphosphatase: SUTMEG_18400.
UMP <=> Uracil. UMP + Diphosphate <=> Uracil + 5-Phospho-alpha-D-ribose 1-diphosphate (R00966, EC 2.4.2.9). Catalysed by uracil phosphoribosyltransferase: upp (SUTMEG_20700).
Thiamin diphosphate <=> Thiamin monophosphate. Thiamin diphosphate + H2O <=> Thiamin monophosphate + Orthophosphate (R00615, EC 3.6.1.-). Catalysed by ribosome biogenesis GTPase / thiamine phosphate phosphatase: rsgA.
Thiamin diphosphate <=> Thiamin triphosphate. Thiamin diphosphate + ADP <=> Thiamin triphosphate + AMP (R11319, EC 2.7.4.3). Catalysed by adenylate kinase: adk.
Inositol 1-phosphate <=> myo-Inositol. Inositol 1-phosphate + H2O <=> myo-Inositol + Orthophosphate (R01185, EC 3.1.3.25). Catalysed by myo-inositol-1(or 4)-monophosphatase: suhB.
Menaquinone <=> Menaquinol. Menaquinone + H+ + NADH <=> Menaquinol + NAD+ (R02964, EC 1.6.5.2). Catalysed by NAD(P)H dehydrogenase (quinone): SUTMEG_15040.
2-Polyprenyl-6-methoxy-1,4-benzoquinone <=> 2-Polyprenyl-3-methyl-6-methoxy-1,4-benzoquinone. 2-Polyprenyl-6-methoxy-1,4-benzoquinone + S-Adenosyl-L-methionine <=> 2-Polyprenyl-3-methyl-6-methoxy-1,4-benzoquinone + S-Adenosyl-L-homocysteine (R08774). Catalysed by demethylmenaquinone methyltransferase / 2-methoxy-6-polyprenyl-1,4-benzoquinol methylase: ubiE.
Links Ubiquinol and Ubiquinone. 2 Ubiquinol + Oxygen + 4 H+ <=> 2 Ubiquinone + 2 H2O + 4 H+ (R11325, EC 7.1.1.7). Catalysed by cytochrome bd ubiquinol oxidase subunit I: SUTMEG_02480; cytochrome bd ubiquinol oxidase subunit II: SUTMEG_02470.
meso-2,6-Diaminoheptanedioate <=> UDP-N-acetylmuramoyl-L-alanyl-gamma-D-glutamyl-meso-2,6-diaminopimelate. ATP + UDP-N-acetylmuramoyl-L-alanyl-D-glutamate + meso-2,6-Diaminoheptanedioate <=> ADP + Orthophosphate + UDP-N-acetylmuramoyl-L-alanyl-gamma-D-glutamyl-meso-2,6-diaminopimelate (R02788, EC 6.3.2.13). Catalysed by UDP-N-acetylmuramoyl-L-alanyl-D-glutamate--2,6-diaminopimelate ligase: SUTMEG_03910.
UDP-N-acetylmuramoyl-L-alanyl-gamma-D-glutamyl-meso-2,6-diaminopimelate <=> UDP-N-acetylmuramoyl-L-alanyl-D-glutamyl-6-carboxy-L-lysyl-D-alanyl-D-alanine. ATP + UDP-N-acetylmuramoyl-L-alanyl-gamma-D-glutamyl-meso-2,6-diaminopimelate + D-Alanyl-D-alanine <=> ADP + Orthophosphate + UDP-N-acetylmuramoyl-L-alanyl-D-glutamyl-6-carboxy-L-lysyl-D-alanyl-D-alanine (R04617, EC 6.3.2.10). Catalysed by UDP-N-acetylmuramoyl-tripeptide--D-alanyl-D-alanine ligase: murF (SUTMEG_03920).
UDP-N-acetylmuramoyl-L-alanyl-D-glutamyl-6-carboxy-L-lysyl-D-alanyl-D-alanine <=> Undecaprenyl-diphospho-N-acetylmuramoyl-L-alanyl-D-glutamyl-meso-2,6-diaminopimeloyl-D-alanyl-D-alanine. UDP-N-acetylmuramoyl-L-alanyl-D-glutamyl-6-carboxy-L-lysyl-D-alanyl-D-alanine + di-trans,poly-cis-Undecaprenyl phosphate <=> UMP + Undecaprenyl-diphospho-N-acetylmuramoyl-L-alanyl-D-glutamyl-meso-2,6-diaminopimeloyl-D-alanyl-D-alanine (R05630, EC 2.7.8.13). Catalysed by phospho-N-acetylmuramoyl-pentapeptide-transferase: murX (SUTMEG_03930).
Undecaprenyl-diphospho-N-acetylmuramoyl-L-alanyl-D-glutamyl-meso-2,6-diaminopimeloyl-D-alanyl-D-alanine <=> Undecaprenyl-diphospho-N-acetylmuramoyl-(N-acetylglucosamine)-L-alanyl-D-glutamyl-meso-2,6-diaminopimeloyl-D-alanyl-D-alanine. Undecaprenyl-diphospho-N-acetylmuramoyl-L-alanyl-D-glutamyl-meso-2,6-diaminopimeloyl-D-alanyl-D-alanine + UDP-N-acetyl-alpha-D-glucosamine <=> Undecaprenyl-diphospho-N-acetylmuramoyl-(N-acetylglucosamine)-L-alanyl-D-glutamyl-meso-2,6-diaminopimeloyl-D-alanyl-D-alanine + UDP (R05032, EC 2.4.1.227). Catalysed by UDP-N-acetylglucosamine--N-acetylmuramyl-(pentapeptide) pyrophosphoryl-undecaprenol N-acetylglucosamine transferase: murG (SUTMEG_03960).
D-Glucuronolactone <=> D-Glucarate. D-Glucuronolactone + NAD+ + 2 H2O <=> D-Glucarate + NADH + H+ (R02957, EC 1.2.1.3). Catalysed by aldehyde dehydrogenase (NAD+): SUTMEG_12740.
Indole-3-acetaldehyde <=> Indole-3-acetate. Indole-3-acetaldehyde + NAD+ + H2O <=> Indole-3-acetate + NADH + H+ (R02678, EC 1.2.1.3). Catalysed by aldehyde dehydrogenase (NAD+): SUTMEG_12740.
4-Hydroxybenzoyl-CoA <=> 4-Hydroxybenzoate. 4-Hydroxybenzoyl-CoA + H2O <=> 4-Hydroxybenzoate + CoA (R01301, EC 3.1.2.23). Catalysed by 4-hydroxybenzoyl-CoA thioesterase: SUTMEG_20550.
Formylanthranilate <=> Anthranilate. Formylanthranilate + H2O <=> Formate + Anthranilate (R00988, EC 3.5.1.9). Catalysed by arylformamidase: kynB.
Nicotinate D-ribonucleotide <=> Nicotinate. Nicotinate D-ribonucleotide + Diphosphate + ADP + Orthophosphate <=> Nicotinate + 5-Phospho-alpha-D-ribose 1-diphosphate + ATP + H2O + H+ (R01724, EC 6.3.4.21). Catalysed by nicotinate phosphoribosyltransferase: pncB (SUTMEG_18820).
Nicotinate D-ribonucleotide <=> Nicotinate D-ribonucleoside. Nicotinate D-ribonucleotide + H2O <=> Nicotinate D-ribonucleoside + Orthophosphate (R03346, EC 3.1.3.5). Catalysed by 5'-nucleotidase: SUTMEG_01990; 5'/3'-nucleotidase: surE; 5'-nucleotidase / UDP-sugar diphosphatase: SUTMEG_18400.
NAD+ <=> NADP+. ATP + NAD+ <=> ADP + NADP+ (R00104, EC 2.7.1.23). Catalysed by NAD+ kinase: nadK (SUTMEG_04870).
dGDP <=> dGMP. ATP + dGMP <=> ADP + dGDP (R02090, EC 2.7.4.8). Catalysed by guanylate kinase: gmk.
dCDP <=> dCMP. ATP + dCMP <=> ADP + dCDP (R01665, EC 2.7.4.25). Catalysed by CMP/dCMP kinase: cmk.
L-Alanine <=> D-Alanine (R00401, EC 5.1.1.1). Catalysed by alanine racemase: SUTMEG_06810.
Formate <=> CO2. Formate + NAD+ <=> H+ + CO2 + NADH (R00519, EC 1.17.1.9). Catalysed by formate dehydrogenase subunit gamma: SUTMEG_01470, SUTMEG_06590.
Formate <=> CO2. Formate + Coenzyme F420 <=> CO2 + Reduced coenzyme F420 (R10797, EC 1.17.98.3). Catalysed by formate dehydrogenase (coenzyme F420) alpha subunit: SUTMEG_11560.
L-Arginine <=> D-Arginine (R00567, EC 5.1.1.10). Catalysed by amino-acid racemase: SUTMEG_13280.
Pyridoxamine phosphate <=> Pyridoxamine. ATP + Pyridoxamine <=> ADP + Pyridoxamine phosphate (R02493, EC 2.7.1.35). Catalysed by pyridoxine kinase: SUTMEG_13440.
dTTP <=> dTMP. dTTP + H2O <=> dTMP + Diphosphate (R11323, EC 3.6.1.-). Catalysed by nucleoside triphosphate pyrophosphatase: SUTMEG_20760.
Thymidine <=> dTMP. dTMP + H2O <=> Thymidine + Orthophosphate (R01569, EC 3.1.3.5). Catalysed by 5'-nucleotidase: SUTMEG_01990; 5'/3'-nucleotidase: surE; 5'-nucleotidase / UDP-sugar diphosphatase: SUTMEG_18400.
7,8-Diaminononanoate <=> 8-Amino-7-(carboxyamino)nonanoate. 7,8-Diaminononanoate + CO2 <=> 8-Amino-7-(carboxyamino)nonanoate (R12933, EC 6.3.3.3). Catalysed by dethiobiotin synthetase: bioD.
Biotin <=> Biotinyl-5'-AMP. ATP + Biotin <=> Diphosphate + Biotinyl-5'-AMP (R01074, EC 6.3.4.15). Catalysed by BirA family transcriptional regulator, biotin operon repressor / biotin---[acetyl-CoA-carboxylase] ligase: birA (SUTMEG_01920).
Biotinyl-5'-AMP <=> Holo-[carboxylase]. Biotinyl-5'-AMP + Apo-[carboxylase] <=> AMP + Holo-[carboxylase] (R05145, EC 6.3.4.15). Catalysed by BirA family transcriptional regulator, biotin operon repressor / biotin---[acetyl-CoA-carboxylase] ligase: birA.
(S)-Ureidoglycine <=> (S)-Ureidoglycolate. (S)-Ureidoglycine + H2O <=> (S)-Ureidoglycolate + Ammonia (R05554, EC 3.5.3.26). Catalysed by (S)-ureidoglycine aminohydrolase: ylbA (SUTMEG_17430).
HCO3- <=> CO2. HCO3- + H+ <=> CO2 + H2O (R10092, EC 4.2.1.1). Catalysed by carbonic anhydrase: cynT (SUTMEG_13120).
S-Adenosyl-L-homocysteine <=> S-Inosyl-L-homocysteine. S-Adenosyl-L-homocysteine + H2O <=> S-Inosyl-L-homocysteine + Ammonia (R00193, EC 3.5.4.28). Catalysed by 5-methylthioadenosine/S-adenosylhomocysteine deaminase: SUTMEG_20400.
Tetrahydrobiopterin <=> 7,8-Dihydrobiopterin. Tetrahydrobiopterin + NADP+ <=> 7,8-Dihydrobiopterin + NADPH + H+ (R11765, EC 1.5.1.3). Catalysed by dihydrofolate reductase: SUTMEG_18580.
Trimethylamine <=> Trimethylamine N-oxide. Trimethylamine + 2 Ferricytochrome c + H2O <=> Trimethylamine N-oxide + 2 Ferrocytochrome c + 2 H+ (R02560, EC 1.7.2.3). Catalysed by trimethylamine-N-oxide reductase (cytochrome c): SUTMEG_08960, dorA (SUTMEG_14800).
Molybdoenzyme molybdenum cofactor <=> Guanylyl molybdenum cofactor. Molybdoenzyme molybdenum cofactor + GTP <=> Guanylyl molybdenum cofactor + Diphosphate (R11581, EC 2.7.7.77). Catalysed by molybdenum cofactor guanylyltransferase: mobA (SUTMEG_20010).
Propanoate <=> Propanoyl-CoA. ATP + Propanoate + CoA <=> ADP + Orthophosphate + Propanoyl-CoA (R00920, EC 6.2.1.13). Catalysed by acetate---CoA ligase (ADP-forming): SUTMEG_13160.
myo-Inositol 4-phosphate <=> myo-Inositol. myo-Inositol 4-phosphate + H2O <=> myo-Inositol + Orthophosphate (R01186, EC 3.1.3.25). Catalysed by myo-inositol-1(or 4)-monophosphatase: suhB.
4-Aminobutyraldehyde <=> 4-Aminobutanoate. 4-Aminobutyraldehyde + NADP+ + H2O <=> 4-Aminobutanoate + NADPH + H+ (R01986, EC 1.2.1.3). Catalysed by aldehyde dehydrogenase (NAD+): SUTMEG_12740.
4-Aminobutyraldehyde <=> 4-Aminobutanoate. 4-Aminobutyraldehyde + NAD+ + H2O <=> 4-Aminobutanoate + NADH + H+ (R02549, EC 1.2.1.3). Catalysed by aldehyde dehydrogenase (NAD+): SUTMEG_12740.
5-Hydroxy-N-formylkynurenine <=> 5-Hydroxykynurenine. 5-Hydroxy-N-formylkynurenine + H2O <=> 5-Hydroxykynurenine + Formate (R04911, EC 3.5.1.9). Catalysed by arylformamidase: kynB.
Creatinine <=> N-Methylhydantoin. Creatinine + H2O <=> N-Methylhydantoin + Ammonia (R02922, EC 3.5.4.21). Catalysed by cytosine/creatinine deaminase: SUTMEG_16000.
sn-Glycerol 3-phosphate <=> Glycerol. ATP + Glycerol <=> ADP + sn-Glycerol 3-phosphate (R00847, EC 2.7.1.30). Catalysed by glycerol kinase: glpK (SUTMEG_03560).
sn-Glycerol 3-phosphate <=> Glycerone phosphate. sn-Glycerol 3-phosphate + FAD <=> Glycerone phosphate + FADH2 (R00848, EC 1.1.5.3). Catalysed by glycerol-3-phosphate dehydrogenase: glpA (SUTMEG_03570).
1,2-Diacyl-sn-glycerol <=> Phosphatidate. ATP + 1,2-Diacyl-sn-glycerol <=> ADP + Phosphatidate (R02240, EC 2.7.1.107). Catalysed by diacylglycerol kinase (ATP): dgkA (SUTMEG_20480).
CDP-diacylglycerol <=> Phosphatidylglycerophosphate. CDP-diacylglycerol + sn-Glycerol 3-phosphate <=> CMP + Phosphatidylglycerophosphate (R01801, EC 2.7.8.5). Catalysed by CDP-diacylglycerol---glycerol-3-phosphate 3-phosphatidyltransferase: pgsA (SUTMEG_15900).
Phosphatidylglycerophosphate <=> Phosphatidylglycerol. Phosphatidylglycerophosphate + H2O <=> Phosphatidylglycerol + Orthophosphate (R02029, EC 3.1.3.27). Catalysed by phosphatidylglycerophosphatase A: pgpA (SUTMEG_03750).
Cardiolipin <=> Phosphatidylglycerol. 2 Phosphatidylglycerol <=> Cardiolipin + Glycerol (R07390, EC 2.7.8.-). Catalysed by cardiolipin synthase A/B: clsA (SUTMEG_02740).
D-Glucose 6-phosphate <=> D-Fructose 6-phosphate (R00771, EC 5.3.1.9). Catalysed by glucose-6-phosphate isomerase: pgi.
Glutathione <=> Cys-Gly. Glutathione + H2O <=> Cys-Gly + L-Glutamate (R00494, EC 3.4.19.13). Catalysed by gamma-glutamyltranspeptidase / glutathione hydrolase: SUTMEG_06500.
Cys-Gly <=> Glycine + L-Cysteine. Cys-Gly + H2O <=> L-Cysteine + Glycine (R00899, EC 3.4.11.2). Catalysed by aminopeptidase N: pepN (SUTMEG_20670).
Glutathione <=> (5-L-Glutamyl)-L-amino acid. Glutathione + L-Amino acid <=> Cys-Gly + (5-L-Glutamyl)-L-amino acid (R01262, EC 2.3.2.2). Catalysed by gamma-glutamyltranspeptidase / glutathione hydrolase: SUTMEG_06500.
R-S-Glutathione <=> R-S-Cysteinylglycine. R-S-Glutathione + H2O <=> R-S-Cysteinylglycine + L-Glutamate (R03916, EC 2.3.2.2). Catalysed by gamma-glutamyltranspeptidase / glutathione hydrolase: SUTMEG_06500.
R-S-Cysteinylglycine <=> S-Substituted L-cysteine. R-S-Cysteinylglycine + H2O <=> S-Substituted L-cysteine + Glycine (R04951, EC 3.4.11.2). Catalysed by aminopeptidase N: pepN.
L-Fuculose 1-phosphate <=> Glycerone phosphate. L-Fuculose 1-phosphate <=> Glycerone phosphate + (S)-Lactaldehyde (R02262, EC 4.1.2.17). Catalysed by L-fuculose-phosphate aldolase: SUTMEG_00790.
Nitroalkane <=> Nitrite. Ethylnitronate + Oxygen + Reduced FMN <=> Acetaldehyde + Nitrite + FMN + H2O (R00025, EC 1.13.12.16). Catalysed by nitronate monooxygenase: SUTMEG_11410, SUTMEG_21100.
(R,R)-Tartaric acid <=> Oxaloacetate. (R,R)-Tartaric acid <=> Oxaloacetate + H2O (R00339, EC 4.2.1.32). Catalysed by L(+)-tartrate dehydratase alpha subunit: ttdA (SUTMEG_16500); L(+)-tartrate dehydratase beta subunit: ttdB (SUTMEG_16510).
L-Asparagine <=> L-Aspartate. L-Asparagine + H2O <=> L-Aspartate + Ammonia (R00485, EC 3.5.1.1). Catalysed by L-asparaginase: ansB (SUTMEG_06220), ansZ (SUTMEG_08750), SUTMEG_11690.
ITP <=> IMP. ITP + H2O <=> IMP + Diphosphate (R00720, EC 3.6.1.66). Catalysed by XTP/dITP diphosphohydrolase: SUTMEG_05230.
ITP <=> IDP. ATP + IDP <=> ADP + ITP (R00722, EC 2.7.4.6). Catalysed by nucleoside-diphosphate kinase: ndk.
D-Ribose <=> D-Ribose 5-phosphate. ATP + D-Ribose <=> ADP + D-Ribose 5-phosphate (R01051, EC 2.7.1.15). Catalysed by ribokinase: rbsK (SUTMEG_09420).
ADP-ribose <=> D-Ribose 5-phosphate. ADP-ribose + H2O <=> AMP + D-Ribose 5-phosphate (R01054, EC 3.6.1.13, 3.6.1.-). Catalysed by ADP-ribose diphosphatase: SUTMEG_18490.
Phenyllactate <=> Phenylpyruvate. Phenyllactate + NAD+ <=> Phenylpyruvate + NADH + H+ (R01370, EC 1.1.1.237). Catalysed by hydroxycarboxylate dehydrogenase B: SUTMEG_20000.
Phenyllactate <=> Phenylpyruvate. Phenyllactate + NADP+ <=> Phenylpyruvate + NADPH + H+ (R01371, EC 1.1.1.237). Catalysed by hydroxycarboxylate dehydrogenase B: SUTMEG_20000.
Acyl-[acyl-carrier protein] <=> trans-2,3-Dehydroacyl-[acyl-carrier protein]. Acyl-[acyl-carrier protein] + NADP+ <=> trans-2,3-Dehydroacyl-[acyl-carrier protein] + NADPH + H+ (R01404, EC 1.3.1.10). Catalysed by enoyl-[acyl-carrier protein] reductase I: fabI.
5-Methylcytosine <=> Thymine. 5-Methylcytosine + H2O <=> Thymine + Ammonia (R01411, EC 3.5.4.1). Catalysed by cytosine/creatinine deaminase: SUTMEG_16000.
2-Amino-2-deoxy-D-gluconate <=> 2-Dehydro-3-deoxy-D-gluconate. 2-Amino-2-deoxy-D-gluconate <=> 2-Dehydro-3-deoxy-D-gluconate + Ammonia (R01544, EC 4.3.1.9). Catalysed by glucosaminate ammonia-lyase: trxB (SUTMEG_20070).
Deoxycytidine <=> dCMP. dCMP + H2O <=> Deoxycytidine + Orthophosphate (R01664, EC 3.1.3.5). Catalysed by 5'-nucleotidase: SUTMEG_01990; 5'/3'-nucleotidase: surE; 5'-nucleotidase / UDP-sugar diphosphatase: SUTMEG_18400.
Imidazole-4-acetaldehyde <=> Imidazole-4-acetate. Imidazole-4-acetaldehyde + NAD+ + H2O <=> Imidazole-4-acetate + NADH + H+ (R04065, EC 1.2.1.3). Catalysed by aldehyde dehydrogenase (NAD+): SUTMEG_12740.
Nicotinamide-beta-riboside <=> Nicotinamide D-ribonucleotide. Nicotinamide D-ribonucleotide + H2O <=> Nicotinamide-beta-riboside + Orthophosphate (R02323, EC 3.1.3.5). Catalysed by 5'-nucleotidase: SUTMEG_01990; 5'/3'-nucleotidase: surE; 5'-nucleotidase / UDP-sugar diphosphatase: SUTMEG_18400.
Nicotinamide D-ribonucleotide <=> NAD+. ATP + Nicotinamide D-ribonucleotide <=> Diphosphate + NAD+ (R00137, EC 2.7.7.18). Catalysed by nicotinate-nucleotide adenylyltransferase: nadD.
Nicotinamide D-ribonucleotide <=> Nicotinate D-ribonucleotide. Nicotinamide D-ribonucleotide + H2O <=> Nicotinate D-ribonucleotide + Ammonia (R02322, EC 3.5.1.42). Catalysed by nicotinamide-nucleotide amidase: SUTMEG_03760.
Deoxyuridine <=> dUMP. dUMP + H2O <=> Deoxyuridine + Orthophosphate (R02102, EC 3.1.3.5). Catalysed by 5'-nucleotidase: SUTMEG_01990; 5'/3'-nucleotidase: surE; 5'-nucleotidase / UDP-sugar diphosphatase: SUTMEG_18400.
beta-D-Fructose 6-phosphate <=> alpha-D-Glucose 6-phosphate. alpha-D-Glucose 6-phosphate <=> beta-D-Fructose 6-phosphate (R02740, EC 5.3.1.9). Catalysed by glucose-6-phosphate isomerase: pgi.
2-Deoxy-D-ribose 5-phosphate <=> Deoxyribose. 2-Deoxy-D-ribose 5-phosphate + ADP <=> Deoxyribose + ATP (R02750, EC 2.7.1.15). Catalysed by ribokinase: rbsK.
3-Oxoacyl-[acyl-carrier protein] <=> (3R)-3-Hydroxyacyl-[acyl-carrier protein]. (3R)-3-Hydroxyacyl-[acyl-carrier protein] + NADP+ <=> 3-Oxoacyl-[acyl-carrier protein] + NADPH + H+ (R02767, EC 1.1.1.100). Catalysed by 3-oxoacyl-[acyl-carrier protein] reductase: fabG_2, fabG_3.
(3R)-3-Hydroxyacyl-[acyl-carrier protein] <=> trans-2,3-Dehydroacyl-[acyl-carrier protein]. (3R)-3-Hydroxyacyl-[acyl-carrier protein] <=> trans-2,3-Dehydroacyl-[acyl-carrier protein] + H2O (R10208, EC 4.2.1.59). Catalysed by 3-hydroxyacyl-[acyl-carrier-protein] dehydratase: fabZ.
UDP-N-acetylmuramoyl-L-alanine <=> UDP-N-acetylmuramoyl-L-alanyl-D-glutamate. ATP + UDP-N-acetylmuramoyl-L-alanine + D-Glutamate <=> ADP + Orthophosphate + UDP-N-acetylmuramoyl-L-alanyl-D-glutamate (R02783, EC 6.3.2.9). Catalysed by UDP-N-acetylmuramoylalanine--D-glutamate ligase: murD (SUTMEG_03940).
UDP-N-acetylmuramoyl-L-alanyl-gamma-D-glutamyl-L-lysine <=> UDPMurNAc(oyl-L-Ala-D-gamma-Glu-L-Lys-D-Ala-D-Ala). ATP + UDP-N-acetylmuramoyl-L-alanyl-gamma-D-glutamyl-L-lysine + D-Alanyl-D-alanine <=> ADP + Orthophosphate + UDPMurNAc(oyl-L-Ala-D-gamma-Glu-L-Lys-D-Ala-D-Ala) (R04573, EC 6.3.2.10). Catalysed by UDP-N-acetylmuramoyl-tripeptide--D-alanyl-D-alanine ligase: murF.
UDPMurNAc(oyl-L-Ala-D-gamma-Glu-L-Lys-D-Ala-D-Ala) <=> MurAc(oyl-L-Ala-D-gamma-Glu-L-Lys-D-Ala-D-Ala)-diphospho-undecaprenol. UDPMurNAc(oyl-L-Ala-D-gamma-Glu-L-Lys-D-Ala-D-Ala) + di-trans,poly-cis-Undecaprenyl phosphate <=> UMP + MurAc(oyl-L-Ala-D-gamma-Glu-L-Lys-D-Ala-D-Ala)-diphospho-undecaprenol (R05629, EC 2.7.8.13). Catalysed by phospho-N-acetylmuramoyl-pentapeptide-transferase: murX.
MurAc(oyl-L-Ala-D-gamma-Glu-L-Lys-D-Ala-D-Ala)-diphospho-undecaprenol <=> Undecaprenyl-diphospho-N-acetylmuramoyl-(N-acetylglucosamine)-L-alanyl-gamma-D-glutamyl-L-lysyl-D-alanyl-D-alanine. MurAc(oyl-L-Ala-D-gamma-Glu-L-Lys-D-Ala-D-Ala)-diphospho-undecaprenol + UDP-N-acetyl-alpha-D-glucosamine <=> Undecaprenyl-diphospho-N-acetylmuramoyl-(N-acetylglucosamine)-L-alanyl-gamma-D-glutamyl-L-lysyl-D-alanyl-D-alanine + UDP (R05662, EC 2.4.1.227). Catalysed by UDP-N-acetylglucosamine--N-acetylmuramyl-(pentapeptide) pyrophosphoryl-undecaprenol N-acetylglucosamine transferase: murG.
XTP <=> Xanthosine 5'-phosphate. XTP + H2O <=> Xanthosine 5'-phosphate + Diphosphate (R02720, EC 3.6.1.66). Catalysed by XTP/dITP diphosphohydrolase: SUTMEG_05230.
Pantetheine <=> Pantetheine 4'-phosphate. ATP + Pantetheine <=> ADP + Pantetheine 4'-phosphate (R02971, EC 2.7.1.33). Catalysed by type III pantothenate kinase: coaX.
UDP-N-acetylmuramoyl-L-alanine <=> UDP-N-acetylmuramate. ATP + UDP-N-acetylmuramate + L-Alanine <=> ADP + Orthophosphate + UDP-N-acetylmuramoyl-L-alanine (R03193, EC 6.3.2.8). Catalysed by UDP-N-acetylmuramate--alanine ligase: murC (SUTMEG_03970).
4-Trimethylammoniobutanal <=> 4-Trimethylammoniobutanoate. 4-Trimethylammoniobutanal + NAD+ + H2O <=> 4-Trimethylammoniobutanoate + NADH + H+ (R03283, EC 1.2.1.3). Catalysed by aldehyde dehydrogenase (NAD+): SUTMEG_12740.
(R)-3-(4-Hydroxyphenyl)lactate <=> 3-(4-Hydroxyphenyl)pyruvate. (R)-3-(4-Hydroxyphenyl)lactate + NAD+ <=> 3-(4-Hydroxyphenyl)pyruvate + NADH + H+ (R03337, EC 1.1.1.237). Catalysed by hydroxycarboxylate dehydrogenase B: SUTMEG_20000.
(R)-3-(4-Hydroxyphenyl)lactate <=> 3-(4-Hydroxyphenyl)pyruvate. (R)-3-(4-Hydroxyphenyl)lactate + NADP+ <=> 3-(4-Hydroxyphenyl)pyruvate + NADPH + H+ (R03339, EC 1.1.1.237). Catalysed by hydroxycarboxylate dehydrogenase B: SUTMEG_20000.
2-Carboxy-2,5-dihydro-5-oxofuran-2-acetate <=> 2-Oxo-2,3-dihydrofuran-5-acetate. 2-Carboxy-2,5-dihydro-5-oxofuran-2-acetate <=> 2-Oxo-2,3-dihydrofuran-5-acetate + CO2 (R03470, EC 4.1.1.44). Catalysed by 4-carboxymuconolactone decarboxylase: SUTMEG_06550.
3'-AMP <=> Adenosine. 3'-AMP + H2O <=> Adenosine + Orthophosphate (R01562, EC 3.1.3.6). Catalysed by 5'/3'-nucleotidase: surE.
3'-UMP <=> Uridine. 3'-UMP + H2O <=> Uridine + Orthophosphate (R01877, EC 3.1.3.6). Catalysed by 5'/3'-nucleotidase: surE.
Carbamate <=> Carbamoyl phosphate. ATP + Carbamate <=> ADP + Carbamoyl phosphate (R01395, EC 2.7.2.2, 6.3.5.5). Catalysed by carbamate kinase: arcC; carbamoyl-phosphate synthase large subunit: carB; carbamoyl-phosphate synthase small subunit: carA.
Glutaminyl-tRNA <=> L-Glutamine. ATP + L-Glutamine + tRNA(Gln) <=> AMP + Diphosphate + Glutaminyl-tRNA (R03652, EC 6.1.1.18). Catalysed by glutaminyl-tRNA synthetase: SUTMEG_04960.
Phylloquinone <=> Phylloquinol. Phylloquinone + NADH + H+ <=> Phylloquinol + NAD+ (R03816, EC 1.6.5.2). Catalysed by NAD(P)H dehydrogenase (quinone): SUTMEG_15040.
Glutaminyl-tRNA <=> L-Glutamyl-tRNA(Gln). Glutaminyl-tRNA + L-Glutamate + Orthophosphate + ADP <=> L-Glutamyl-tRNA(Gln) + L-Glutamine + ATP + H2O (R03905, EC 6.3.5.7). Catalysed by aspartyl-tRNA(Asn)/glutamyl-tRNA(Gln) amidotransferase subunit A: gatA (SUTMEG_01790); aspartyl-tRNA(Asn)/glutamyl-tRNA(Gln) amidotransferase subunit B: gatB (SUTMEG_01780); aspartyl-tRNA(Asn)/glutamyl-tRNA(Gln) amidotransferase subunit C: gatC (SUTMEG_01800).
3'-CMP <=> Cytidine. 3'-CMP + H2O <=> Cytidine + Orthophosphate (R02370, EC 3.1.3.6). Catalysed by 5'/3'-nucleotidase: surE.
2-Aminoethylphosphonate <=> Phosphonoacetaldehyde. 2-Aminoethylphosphonate + Pyruvate <=> Phosphonoacetaldehyde + L-Alanine (R04152, EC 2.6.1.37). Catalysed by 2-aminoethylphosphonate-pyruvate transaminase: phnW (SUTMEG_18310).
5-Hydroxyindoleacetaldehyde <=> 5-Hydroxyindoleacetate. 5-Hydroxyindoleacetaldehyde + NAD+ + H2O <=> 5-Hydroxyindoleacetate + H+ + NADH (R04903, EC 1.2.1.3). Catalysed by aldehyde dehydrogenase (NAD+): SUTMEG_12740.
L-Selenocystathionine <=> Selenohomocysteine. L-Selenocystathionine + H2O <=> Selenohomocysteine + Ammonia + Pyruvate (R04941, EC 4.4.1.13). Catalysed by cysteine-S-conjugate beta-lyase: cblA2.
L-Selenomethionine <=> Selenomethionyl-tRNA(Met). ATP + L-Selenomethionine + tRNA(Met) <=> AMP + Diphosphate + Selenomethionyl-tRNA(Met) (R04773, EC 6.1.1.10). Catalysed by methionyl-tRNA synthetase: metG (SUTMEG_00190).
Guanosine 3'-phosphate <=> Guanosine. Guanosine 3'-phosphate + H2O <=> Guanosine + Orthophosphate (R02148, EC 3.1.3.6). Catalysed by 5'/3'-nucleotidase: surE.
trans-3-Chloroacrylic acid <=> trans-3-Chloroallyl aldehyde. trans-3-Chloroallyl aldehyde + H2O <=> trans-3-Chloroacrylic acid + 2 H+ (R05237, EC 1.2.1.3). Catalysed by aldehyde dehydrogenase (NAD+): SUTMEG_12740.
cis-3-Chloroacrylic acid <=> cis-3-Chloroallyl aldehyde. cis-3-Chloroallyl aldehyde + H2O <=> cis-3-Chloroacrylic acid + 2 H+ (R05238, EC 1.2.1.3). Catalysed by aldehyde dehydrogenase (NAD+): SUTMEG_12740.
Chloroacetic acid <=> Chloroacetaldehyde. Chloroacetaldehyde + NAD+ + H2O <=> Chloroacetic acid + NADH + H+ (R05286, EC 1.2.1.3). Catalysed by aldehyde dehydrogenase (NAD+): SUTMEG_12740.
L-Allothreonine <=> Glycine. L-Allothreonine <=> Glycine + Acetaldehyde (R06171, EC 4.1.2.48). Catalysed by threonine aldolase: SUTMEG_11520.
Biotin sulfoxide <=> Biotin. Biotin sulfoxide + NADPH + H+ <=> Biotin + NADP+ + H2O (R10127, EC 1.-.-.-). Catalysed by biotin/methionine sulfoxide reductase: SUTMEG_08970.
H. pylori KDO2-lipid IVA <=> Stearoyl-KDO2-lipid IVA. Octadecanoyl-[acyl-carrier protein] + H. pylori KDO2-lipid IVA <=> Stearoyl-KDO2-lipid IVA + Acyl-carrier protein (R12193, EC 2.3.1.-). Catalysed by Kdo2-lipid IVA lauroyltransferase/acyltransferase: SUTMEG_01270, SUTMEG_01280.
Acyl-[acyl-carrier protein] + Malonyl-[acyl-carrier protein] <=> 3-Oxoacyl-[acyl-carrier protein] + CO2 + Acyl-carrier protein (R02768, EC 2.3.1.179, 2.3.1.41). Catalysed by 3-oxoacyl-[acyl-carrier-protein] synthase I: SUTMEG_12690; 3-oxoacyl-[acyl-carrier-protein] synthase II: fabF_1, fabF_2.

Other genes on the map
atpB (SUTMEG_02150): F-type H+-transporting ATPase subunit a [K02108]
atpF (SUTMEG_02170): F-type H+-transporting ATPase subunit b [K02109]
atpE (SUTMEG_02160): F-type H+-transporting ATPase subunit c [K02110]
atpA1 (SUTMEG_02190): ATP synthase subunit alpha 1 [K02111; EC 7.1.2.2, 7.2.2.1]
atpD1 (SUTMEG_02210): ATP synthase subunit beta 1 [K02112; EC 7.1.2.2, 7.2.2.1]
atpH (SUTMEG_02180): F-type H+-transporting ATPase subunit delta [K02113]
atpC (SUTMEG_02220): F-type H+-transporting ATPase subunit epsilon [K02114]
atpG (SUTMEG_02200): F-type H+-transporting ATPase subunit gamma [K02115]
rfaC (SUTMEG_00460): lipopolysaccharide heptosyltransferase I [K02841; EC 2.4.99.23]
waaF (SUTMEG_04880): heptosyltransferase II [K02843; EC 2.4.99.24]
SUTMEG_04860: putative lipopolysaccharide heptosyltransferase III [K02849; EC 2.4.99.25]
ftsI (SUTMEG_03900): peptidoglycan synthetase FtsI [K03587; EC 3.4.16.4]
SUTMEG_03220: penicillin-binding protein 1A [K05366; EC 2.4.99.28, 3.4.16.4]
SUTMEG_06880: penicillin-binding protein 1C [K05367; EC 2.4.99.28]
mrdA (SUTMEG_01840): penicillin-binding protein [K05515; EC 3.4.16.4]
SUTMEG_01930: hypothetical protein [K07258; EC 3.4.16.4]
SUTMEG_03830: D-alanyl-D-alanine carboxypeptidase [K07259; EC 3.4.16.4, 3.4.21.-]

Modules complete in this genome
Phenylalanine biosynthesis, chorismate => phenylpyruvate => phenylalanine (M00024)
Tyrosine biosynthesis, chorismate => HPP => tyrosine (M00025)
Tetrahydrofolate biosynthesis, GTP => THF (M00126)
De novo purine biosynthesis, PRPP + glutamine => IMP (M00048)
Adenine ribonucleotide biosynthesis, IMP => ADP,ATP (M00049)
Guanine ribonucleotide biosynthesis, IMP => GDP,GTP (M00050)
Pyrimidine ribonucleotide biosynthesis, UMP => UDP/UTP,CDP/CTP (M00052)
Deoxyribonucleotide biosynthesis, ADP/GDP/CDP/UDP => dATP/dGTP/dCTP/dUTP (M00053)
beta-Oxidation, acyl-CoA synthesis (M00086)
CMP-KDO biosynthesis, ribulose-5P => CMP-KDO (M00063)
ADP-LDmanHep biosynthesis, sedoheptulose-7P => ADP-LDmanHep (M00064)
C1-unit interconversion, prokaryotes (M00140)
PRPP biosynthesis, ribose-5P => PRPP (M00005)
Proline biosynthesis, glutamate => proline (M00015)
Coenzyme A biosynthesis, pantothenate => CoA (M00120)
Heme biosynthesis, plants and bacteria, glutamate => heme (M00121)
Biotin biosynthesis, pimeloyl-ACP/CoA => biotin (M00123)
F-type ATPase, prokaryotes and chloroplasts (M00157)
Leucine biosynthesis, 2-oxoisovalerate => 2-oxoisocaproate (M00432)
Fatty acid biosynthesis, initiation (M00082)
Fatty acid biosynthesis, elongation (M00083)
Phosphatidylethanolamine (PE) biosynthesis, PA => PS => PE (M00093)
Arginine biosynthesis, ornithine => arginine (M00844)
Pyrimidine deoxyribonucleotide biosynthesis, UDP => dTTP (M00938)
UDP-GlcNAc biosynthesis, prokaryotes, Fru-6P => UDP-GlcNAc (M00909)
Thiamine salvage pathway, HMP/HET => TMP (M00899)
UDP-MurNAc biosynthesis, Fru-6P => UDP-MurNAc (M00995)
PreQ1 biosynthesis, GTP => 7-Aminomethyl-7-deazaguanine (M00988)
UDP-MurNAc biosynthesis, anhMurNAc => UDP-MurNAc (M00996)

Related pathways
Glycolysis / Gluconeogenesis; Citrate cycle (TCA cycle); Pentose phosphate pathway; Pentose and glucuronate interconversions; Fructose and mannose metabolism; Galactose metabolism; Fatty acid biosynthesis; Fatty acid degradation; Ubiquinone and other terpenoid-quinone biosynthesis; Oxidative phosphorylation; Arginine biosynthesis; Purine metabolism; Pyrimidine metabolism; Alanine, aspartate and glutamate metabolism; Glycine, serine and threonine metabolism; Cysteine and methionine metabolism; Valine, leucine and isoleucine degradation; Valine, leucine and isoleucine biosynthesis; Lysine biosynthesis; Lysine degradation; Arginine and proline metabolism; Carbapenem biosynthesis; Histidine metabolism; Tyrosine metabolism; Phenylalanine metabolism; Benzoate degradation; Tryptophan metabolism; Phenylalanine, tyrosine and tryptophan biosynthesis; Novobiocin biosynthesis; beta-Alanine metabolism; Phosphonate and phosphinate metabolism; Selenocompound metabolism; Cyanoamino acid metabolism; D-Amino acid metabolism; Glutathione metabolism; Starch and sucrose metabolism; Amino sugar and nucleotide sugar metabolism; Streptomycin biosynthesis; Polyketide sugar unit biosynthesis; Lipopolysaccharide biosynthesis; O-Antigen nucleotide sugar biosynthesis; Exopolysaccharide biosynthesis; Peptidoglycan biosynthesis; Teichoic acid biosynthesis; Glycerolipid metabolism; Inositol phosphate metabolism; Glycerophospholipid metabolism; Pyruvate metabolism; Chloroalkane and chloroalkene degradation; Glyoxylate and dicarboxylate metabolism; Nitrotoluene degradation; Propanoate metabolism; Butanoate metabolism; C5-Branched dibasic acid metabolism; One carbon pool by folate; Methane metabolism; Thiamine metabolism; Riboflavin metabolism; Vitamin B6 metabolism; Nicotinate and nicotinamide metabolism; Pantothenate and CoA biosynthesis; Biotin metabolism; Folate biosynthesis; Porphyrin metabolism; Terpenoid backbone biosynthesis; Nitrogen metabolism; Sulfur metabolism
